# Citrate cycle (TCA cycle) - Saccharolobus islandicus M.16.4
KEGG pathway sid00020
Organism: Saccharolobus islandicus M.16.4 (Prokaryotes > Archaea > Thermoproteota > Saccharolobus)
Genes are placed on KEGG's reference pathway by orthology. The organism may not use every step.
Class: Metabolism > Carbohydrate metabolism

The citrate cycle (TCA cycle, Krebs cycle) is an important aerobic pathway for the final steps of the oxidation of carbohydrates and fatty acids. The cycle starts with acetyl-CoA, the activated form of acetate, derived from glycolysis and pyruvate oxidation for carbohydrates and from beta oxidation of fatty acids. The two-carbon acetyl group in acetyl-CoA is transferred to the four-carbon compound of oxaloacetate to form the six-carbon compound of citrate. In a series of reactions two carbons in citrate are oxidized to CO2 and the reaction pathway supplies NADH for use in the oxidative phosphorylation and other metabolic processes. The pathway also supplies important precursor metabolites including 2-oxoglutarate. At the end of the cycle the remaining four-carbon part is transformed back to oxaloacetate. According to the genome sequence data, many organisms seem to lack genes for the full cycle, but contain genes for specific segments.

Citrate cycle (TCA cycle, Krebs cycle) (module M00009, complete in this genome):
(1) Acetyl-CoA + Oxaloacetate <=> Citrate. Citrate + CoA <=> Acetyl-CoA + H2O + Oxaloacetate (R00351, EC 2.3.3.1). Catalysed by citrate synthase: M164_2706.
(2) Citrate <=> Isocitrate. Citrate <=> cis-Aconitate + H2O (R01325, EC 4.2.1.3). Catalysed by aconitate hydratase: M164_1121. Then: Isocitrate <=> cis-Aconitate + H2O (R01900, EC 4.2.1.3). Catalysed by aconitate hydratase: M164_1121. Alternatively: Citrate <=> Isocitrate (R01324, EC 4.2.1.3). Catalysed by aconitate hydratase: M164_1121.
(3) Isocitrate => 2-Oxoglutarate. Isocitrate + NADP+ <=> Oxalosuccinate + NADPH + H+ (R01899, EC 1.1.1.42). Catalysed by isocitrate dehydrogenase: M164_2781. Then: Oxalosuccinate <=> 2-Oxoglutarate + CO2 (R00268, EC 1.1.1.42). Catalysed by isocitrate dehydrogenase: M164_2781. Alternatively: Isocitrate + NADP+ <=> 2-Oxoglutarate + CO2 + NADPH + H+ (R00267, EC 1.1.1.42). Catalysed by isocitrate dehydrogenase: M164_2781.
(4) 2-Oxoglutarate + Enzyme N6-(lipoyl)lysine => [Dihydrolipoyllysine-residue succinyltransferase] S-succinyldihydrolipoyllysine. Reaction R00621 then R03316 or R01700. No gene is listed for this step.
(5) [Dihydrolipoyllysine-residue succinyltransferase] S-succinyldihydrolipoyllysine <=> Succinyl-CoA + Enzyme N6-(dihydrolipoyl)lysine. Reaction R02570. No gene is listed for this step.
(6) Enzyme N6-(dihydrolipoyl)lysine <=> Enzyme N6-(lipoyl)lysine. Enzyme N6-(dihydrolipoyl)lysine + NAD+ <=> Enzyme N6-(lipoyl)lysine + NADH + H+ (R07618, EC 1.8.1.4). Catalysed by dihydrolipoyl dehydrogenase: M164_2728, M164_1095, M164_0857.
- Alternative to steps 4-5: 2-Oxoglutarate <=> Succinyl-CoA. 2 Reduced ferredoxin + Succinyl-CoA + CO2 + 2 H+ <=> 2 Oxidized ferredoxin + 2-Oxoglutarate + CoA (R01197, EC 1.2.7.11, 1.2.7.3). Catalysed by 2-oxoglutarate/2-oxoacid ferredoxin oxidoreductase subunit alpha: M164_2479; 2-oxoglutarate/2-oxoacid ferredoxin oxidoreductase subunit beta: M164_2478.
(7) Succinyl-CoA <=> Succinate. ATP + Succinate + CoA <=> ADP + Orthophosphate + Succinyl-CoA (R00405, EC 6.2.1.5). Catalysed by succinyl-CoA synthetase alpha subunit: M164_0294; succinyl-CoA synthetase beta subunit: M164_0293.
(8) Succinate <=> Fumarate. Quinone + Succinate <=> Hydroquinone + Fumarate (R02164, EC 1.3.5.1). Catalysed by succinate dehydrogenase flavoprotein subunit: M164_0174; succinate dehydrogenase iron-sulfur subunit: M164_0175; succinate dehydrogenase cytochrome b subunit: M164_0176; succinate dehydrogenase subunit D: M164_0177.
(9) Fumarate <=> (S)-Malate. (S)-Malate <=> Fumarate + H2O (R01082, EC 4.2.1.2). Catalysed by fumarate hydratase, class II: M164_1136.
(10) (S)-Malate <=> Oxaloacetate. (S)-Malate + NAD+ <=> Oxaloacetate + NADH + H+ (R00342, EC 1.1.1.37). Catalysed by malate dehydrogenase: M164_2710.

Pyruvate oxidation, pyruvate => acetyl-CoA (module M00307, complete in this genome):
(1) Pyruvate + Thiamin diphosphate => 2-(alpha-Hydroxyethyl)thiamine diphosphate. Reaction R00014. No gene is listed for this step.
(2) 2-(alpha-Hydroxyethyl)thiamine diphosphate + Enzyme N6-(lipoyl)lysine => [Dihydrolipoyllysine-residue acetyltransferase] S-acetyldihydrolipoyllysine + Thiamin diphosphate. Reaction R03270. No gene is listed for this step.
(3) [Dihydrolipoyllysine-residue acetyltransferase] S-acetyldihydrolipoyllysine <=> Acetyl-CoA + Enzyme N6-(dihydrolipoyl)lysine. Acetyl-CoA + Enzyme N6-(dihydrolipoyl)lysine <=> CoA + [Dihydrolipoyllysine-residue acetyltransferase] S-acetyldihydrolipoyllysine (R02569, EC 2.3.1.12). Catalysed by pyruvate dehydrogenase E2 component (dihydrolipoyllysine-residue acetyltransferase): M164_0861.
- Alternative to steps 1-3: Pyruvate => Acetyl-CoA. Pyruvate + CoA + NAD+ <=> Acetyl-CoA + CO2 + NADH + H+ (R00209, EC 1.2.1.104). Catalysed by dihydrolipoyl dehydrogenase: M164_2728, M164_1095, M164_0857; pyruvate dehydrogenase E2 component (dihydrolipoyllysine-residue acetyltransferase): M164_0861. Alternatively: 2 Reduced ferredoxin + Acetyl-CoA + CO2 + 2 H+ <=> 2 Oxidized ferredoxin + Pyruvate + CoA (R01196, EC 1.2.7.1, 1.2.7.11). Catalysed by pyruvate ferredoxin oxidoreductase alpha subunit: M164_0365, M164_2552; pyruvate ferredoxin oxidoreductase beta subunit: M164_2553, M164_0364, M164_0395; pyruvate ferredoxin oxidoreductase delta subunit: M164_2551, M164_2843, M164_0397; pyruvate ferredoxin oxidoreductase gamma subunit: M164_0398, M164_2550; 2-oxoglutarate/2-oxoacid ferredoxin oxidoreductase subunit alpha: M164_2479; 2-oxoglutarate/2-oxoacid ferredoxin oxidoreductase subunit beta: M164_2478.
(4) Enzyme N6-(dihydrolipoyl)lysine <=> Enzyme N6-(lipoyl)lysine. Reaction R07618 (M164_2728, M164_1095, M164_0857), as in step 6 of module M00009.

Further reactions:
- Oxaloacetate => Phosphoenolpyruvate. GTP + Oxaloacetate <=> GDP + Phosphoenolpyruvate + CO2 (R00431, EC 4.1.1.32). Catalysed by phosphoenolpyruvate carboxykinase (GTP): M164_0433.
- Oxaloacetate => Phosphoenolpyruvate. ITP + Oxaloacetate <=> IDP + Phosphoenolpyruvate + CO2 (R00726, EC 4.1.1.32). Catalysed by phosphoenolpyruvate carboxykinase (GTP): M164_0433.

Compounds on the reference map, across all species:
Pyruvate; Acetyl-CoA; 2-Oxoglutarate; Oxaloacetate; Succinate; Thiamin diphosphate; Phosphoenolpyruvate; Succinyl-CoA; Fumarate; (S)-Malate; Citrate; Isocitrate; cis-Aconitate; 2-(alpha-Hydroxyethyl)thiamine diphosphate; Oxalosuccinate; 3-Carboxy-1-hydroxypropyl-ThPP; Enzyme N6-(lipoyl)lysine; Enzyme N6-(dihydrolipoyl)lysine; [Dihydrolipoyllysine-residue succinyltransferase] S-succinyldihydrolipoyllysine; [Dihydrolipoyllysine-residue acetyltransferase] S-acetyldihydrolipoyllysine

Modules complete in this genome:
- Citrate cycle, first carbon oxidation, oxaloacetate => 2-oxoglutarate (M00010)
- Citrate cycle, second carbon oxidation, 2-oxoglutarate => oxaloacetate (M00011)
- Gluconeogenesis, oxaloacetate => fructose-6P (M00003)
- Citrate cycle (TCA cycle, Krebs cycle) (M00009)
- Pyruvate oxidation, pyruvate => acetyl-CoA (M00307)

Related pathways:
- Glycolysis / Gluconeogenesis; Ascorbate and aldarate metabolism; Fatty acid biosynthesis; Fatty acid degradation; Oxidative phosphorylation; Arginine biosynthesis; Alanine, aspartate and glutamate metabolism; Valine, leucine and isoleucine degradation; Tyrosine metabolism; D-Amino acid metabolism; Glyoxylate and dicarboxylate metabolism
